UDP-N-acetyl-D-glucosamine biosynthesis I in Clostridium sp.
Subsystem of Generated by homology with MetaCyc database (JunGeng/Microbiota-D3), a genome-scale metabolic model of Clostridium sp.. It holds 5 reactions and 7 genes.

- D-glucose-6-phosphate <-> beta-D-fructofuranose 6-phosphate in the system. phosphohexose isomerase;phosphoglucose isomerase;glucose-6-phosphate isomerase;Glucose-6-phosphate isomerase;glucose 6-phosphate isomerase (EC 5.3.1.9), encoded by WP_008402430.1.
- beta-D-fructofuranose 6-phosphate + L-glutamine <-> D-Glucosamine phosphate + L-glutamate in the system. glutamine:fructose-6-phosphate amidotransferase;D-glucosamine-6-phosphate synthase;glutaminemdashfructose-6-phosphate transaminase;glucosamine:fructose-6-phosphate aminotransferase;L-glutaminemdashD-fructose-6-phosphate aminotransferase;glucosamine-fructose-6-phosphate aminotransferase (EC 2.6.1.16), encoded by WP_008400457.1 or WP_008401415.1.
- D-Glucosamine phosphate <-> alpha-D-glucosamine 1-phosphate in the system. phosphoglucosamine mutase (EC 5.4.2.10), encoded by WP_008401374.1.
- acetyl-CoA + alpha-D-glucosamine 1-phosphate -> CoA + N-acetyl-alpha-D-glucosamine 1-phosphate + H+ in the system. glucosamine-1-phosphate N-acetyltransferase;glucosamine-1-phosphate acetyltransferase (EC 2.3.1.157), encoded by WP_008400197.1 or WP_008403088.1.
- N-acetyl-alpha-D-glucosamine 1-phosphate + H+ + UTP -> diphosphate + UDP-N-acetyl-alpha-D-glucosamine in the system. UDP-N-acetylglucosamine pyrophosphorylase;N-acetylglucosamine-1-phosphate uridylyltransferase;N-acetylglucosamine-1-phosphate uridyltransferase;UDP-N-acetylglucosamine diphosphorylase (EC 2.7.7.23), encoded by WP_008400197.1 or WP_008401392.1 or WP_008403088.1.

Genes: WP_008400457.1, WP_008401415.1, WP_008401374.1, WP_008400197.1, WP_008403088.1, WP_008402430.1, WP_008401392.1